One subsystem of Vculicisfloridensis (maureencarey/paradigm), a genome-scale metabolic model of an organism or community that the file does not name: 3 reactions and 2 genes.
The model file names no subsystems; reactions are grouped by the subsystem or pathway that their identifiers have in BiGG, VMH, KEGG or MetaCyc, so a group may be only a fragment of its pathway.

1. Nucleoside diphosphate kinase  ATPIDP, EC 2.7.4.6
   ATP + IDP -> ADP + ITP  (cytosol)
   Genes: VCUG_01003-t26_1-p1

2. DGTP:pyruvate 2-O-phosphotransferase, cytosol, EC 2.7.1.40
   DGDP + H+ + Phosphoenolpyruvate -> DGTP + Pyruvate  (cytosol)
   Genes: VCUG_00480-t26_1-p1

3. DATP:pyruvate O2-phosphotransferase Purine metabolism EC:2.7.1.40
   DADP + H+ + Phosphoenolpyruvate -> DATP + Pyruvate  (cytosol)

Subsystem: Purine metabolism